Glycerophospholipid metabolism in Latilactobacillus sakei
Subsystem of Latilactobacillus_sakei_ELA214065_testmultiplegenomes (TheMEMOLab/SalmonMicrobialGenomeAtlas_SMGA), a genome-scale metabolic model of Latilactobacillus sakei. It holds 103 reactions and 17 genes.

1. 1,3-propanediol dehydrogenase, reversible
   3-Hydroxypropanal + proton + Nicotinamide adenine dinucleotide - reduced ⇌ Propane-1,3-diol + Nicotinamide adenine dinucleotide  (cytosol)
   Genes: Latilactobacillus_sakei_ELA214065__testmultiplegenomes.RAST.CDS.1708

2. diacylglycerol kinase (n-C12:0)
   1,2-Diacyl-sn-glycerol (didodecanoyl, n-C12:0) + ATP → ADP + proton + 1,2-didodecanoyl-sn-glycerol 3-phosphate  (cytosol)
   Genes: Latilactobacillus_sakei_ELA214065__testmultiplegenomes.RAST.CDS.731

3. CDP-diacylglycerol synthetase (n-C12:0), EC 2.7.7.41
   CTP + proton + 1,2-didodecanoyl-sn-glycerol 3-phosphate → CDP-1,2-didodecanoylglycerol + Diphosphate  (cytosol)
   Genes: Latilactobacillus_sakei_ELA214065__testmultiplegenomes.RAST.CDS.1267

4. Phosphatidylglycerol synthase (n-C12:0), EC 2.7.8.5
   CDP-1,2-didodecanoylglycerol + Glycerol 3-phosphate → CMP + proton + Phosphatidylglycerophosphate (didodecanoyl, n-C12:0)  (cytosol)
   Genes: Latilactobacillus_sakei_ELA214065__testmultiplegenomes.RAST.CDS.675

5. diacylglycerol kinase (n-C14:0)
   1,2-Diacyl-sn-glycerol (ditetradecanoyl, n-C14:0) + ATP → ADP + proton + 1,2-ditetradecanoyl-sn-glycerol 3-phosphate  (cytosol)
   Genes: Latilactobacillus_sakei_ELA214065__testmultiplegenomes.RAST.CDS.731

6. CDP-diacylglycerol synthetase (n-C14:0), EC 2.7.7.41
   CTP + proton + 1,2-ditetradecanoyl-sn-glycerol 3-phosphate → CDP-1,2-ditetradecanoylglycerol + Diphosphate  (cytosol)
   Genes: Latilactobacillus_sakei_ELA214065__testmultiplegenomes.RAST.CDS.1267

7. Phosphatidylglycerol synthase (n-C14:0)
   CDP-1,2-ditetradecanoylglycerol + Glycerol 3-phosphate → CMP + proton + Phosphatidylglycerophosphate (ditetradecanoyl, n-C14:0)  (cytosol)
   Genes: Latilactobacillus_sakei_ELA214065__testmultiplegenomes.RAST.CDS.675

8. diacylglycerol kinase (n-C14:1)
   1,2-Diacyl-sn-glycerol (ditetradec-7-enoyl, n-C14:1) + ATP → ADP + proton + 1,2-ditetradec-7-enoyl-sn-glycerol 3-phosphate  (cytosol)
   Genes: Latilactobacillus_sakei_ELA214065__testmultiplegenomes.RAST.CDS.731

9. CDP-diacylglycerol synthetase (n-C14:1), EC 2.7.7.41
   CTP + proton + 1,2-ditetradec-7-enoyl-sn-glycerol 3-phosphate → CDP-1,2-ditetradec-7-enoylglycerol + Diphosphate  (cytosol)
   Genes: Latilactobacillus_sakei_ELA214065__testmultiplegenomes.RAST.CDS.1267

10. Phosphatidylglycerol synthase (n-C14:1)
   CDP-1,2-ditetradec-7-enoylglycerol + Glycerol 3-phosphate → CMP + proton + Phosphatidylglycerophosphate (ditetradec-7-enoyl, n-C14:1)  (cytosol)
   Genes: Latilactobacillus_sakei_ELA214065__testmultiplegenomes.RAST.CDS.675

11. diacylglycerol kinase (n-C16:0), EC 2.7.1.107
   1,2-Diacyl-sn-glycerol (dihexadecanoyl, n-C16:0) + ATP → ADP + proton + 1,2-dihexadecanoyl-sn-glycerol 3-phosphate  (cytosol)
   Genes: Latilactobacillus_sakei_ELA214065__testmultiplegenomes.RAST.CDS.731

12. CDP-diacylglycerol synthetase (n-C16:0), EC 2.7.7.41
   CTP + proton + 1,2-dihexadecanoyl-sn-glycerol 3-phosphate → CDP-1,2-dihexadecanoylglycerol + Diphosphate  (cytosol)
   Genes: Latilactobacillus_sakei_ELA214065__testmultiplegenomes.RAST.CDS.1267

13. Phosphatidylglycerol synthase (n-C16:0), EC 2.7.8.5
   CDP-1,2-dihexadecanoylglycerol + Glycerol 3-phosphate → CMP + proton + Phosphatidylglycerophosphate (dihexadecanoyl, n-C16:0)  (cytosol)
   Genes: Latilactobacillus_sakei_ELA214065__testmultiplegenomes.RAST.CDS.675

14. diacylglycerol kinase (n-C16:1)
   1,2-Diacyl-sn-glycerol (dihexadec-9-enoyl, n-C16:1) + ATP → ADP + proton + 1,2-dihexadec-9-enoyl-sn-glycerol 3-phosphate  (cytosol)
   Genes: Latilactobacillus_sakei_ELA214065__testmultiplegenomes.RAST.CDS.731

15. CDP-diacylglycerol synthetase (n-C16:1), EC 2.7.7.41
   CTP + proton + 1,2-dihexadec-9-enoyl-sn-glycerol 3-phosphate → CDP-1,2-dihexadec-9-enoylglycerol + Diphosphate  (cytosol)
   Genes: Latilactobacillus_sakei_ELA214065__testmultiplegenomes.RAST.CDS.1267

16. Phosphatidylglycerol synthase (n-C16:1), EC 2.7.8.5
   CDP-1,2-dihexadec-9-enoylglycerol + Glycerol 3-phosphate → CMP + proton + Phosphatidylglycerophosphate (dihexadec-9-enoyl, n-C16:1)  (cytosol)
   Genes: Latilactobacillus_sakei_ELA214065__testmultiplegenomes.RAST.CDS.675

17. diacylglycerol kinase (n-C18:0)
   1,2-Diacyl-sn-glycerol (dioctadecanoyl, n-C18:0) + ATP → ADP + proton + 1,2-dioctadecanoyl-sn-glycerol 3-phosphate  (cytosol)
   Genes: Latilactobacillus_sakei_ELA214065__testmultiplegenomes.RAST.CDS.731

18. CDP-diacylglycerol synthetase (n-C18:0), EC 2.7.7.41
   CTP + proton + 1,2-dioctadecanoyl-sn-glycerol 3-phosphate → CDP-1,2-dioctadecanoylglycerol + Diphosphate  (cytosol)
   Genes: Latilactobacillus_sakei_ELA214065__testmultiplegenomes.RAST.CDS.1267

19. Phosphatidylglycerol synthase (n-C18:0), EC 2.7.8.5
   CDP-1,2-dioctadecanoylglycerol + Glycerol 3-phosphate → CMP + proton + Phosphatidylglycerophosphate (dioctadecanoyl, n-C18:0)  (cytosol)
   Genes: Latilactobacillus_sakei_ELA214065__testmultiplegenomes.RAST.CDS.675

20. phosphatidylglycerol phosphate phosphatase (n-C18:0), EC 3.1.3.27
   Water + Phosphatidylglycerophosphate (dioctadecanoyl, n-C18:0) → Phosphatidylglycerol (dioctadecanoyl, n-C18:0) + hydrogenphosphate  (cytosol)

21. stearoyl-cardiolipin synthase
   2 Phosphatidylglycerol (dioctadecanoyl, n-C18:0) ⇌ cardiolipin (tetraoctadecanoyl, n-C18:0) + Glycerol  (cytosol)

22. Glycerol Kinase, EC 2.7.1.30
   ATP + Glycerol → ADP + Glycerol 3-phosphate + proton  (cytosol)
   Genes: Latilactobacillus_sakei_ELA214065__testmultiplegenomes.RAST.CDS.794

23. glycerol-3-phosphate acyltransferase (C12:0), EC 2.3.1.15
   Dodecanoyl-ACP (n-C12:0ACP) + Glycerol 3-phosphate → 1-acyl-sn-glycerol 3-phosphate(2-) + acyl carrier protein  (cytosol)
   Genes: Latilactobacillus_sakei_ELA214065__testmultiplegenomes.RAST.CDS.343 or Latilactobacillus_sakei_ELA214065__testmultiplegenomes.RAST.CDS.846

24. Lysophospholipase L1 (2-acylglycerophosphotidate, n-C12:0)
   1-acyl-sn-glycerol 3-phosphate(2-) + Water → laurate + Glycerol 3-phosphate + proton  (cytosol)
   Genes: Latilactobacillus_sakei_ELA214065__testmultiplegenomes.RAST.CDS.1431

25. glycerol-3-phosphate acyltransferase (C14:1), EC 2.3.1.15
   Glycerol 3-phosphate + cis-tetradec-7-enoyl-[acyl-carrier protein] (n-C14:1) → 1-tetradec-7-enoyl-sn-glycerol 3-phosphate + acyl carrier protein  (cytosol)
   Genes: Latilactobacillus_sakei_ELA214065__testmultiplegenomes.RAST.CDS.846 or Latilactobacillus_sakei_ELA214065__testmultiplegenomes.RAST.CDS.343

26. Lysophospholipase L1 (2-acylglycerophosphotidate, n-C14:1)
   1-tetradec-7-enoyl-sn-glycerol 3-phosphate + Water → Glycerol 3-phosphate + proton + tetradecenoate (n-C14:1)  (cytosol)
   Genes: Latilactobacillus_sakei_ELA214065__testmultiplegenomes.RAST.CDS.1431

27. glycerol-3-phosphate acyltransferase (C16:0), EC 2.3.1.15
   Glycerol 3-phosphate + Palmitoyl-ACP (n-C16:0ACP) → 1-hexadecanoyl-sn-glycerol 3-phosphate + acyl carrier protein  (cytosol)
   Genes: Latilactobacillus_sakei_ELA214065__testmultiplegenomes.RAST.CDS.343 or Latilactobacillus_sakei_ELA214065__testmultiplegenomes.RAST.CDS.846

28. Lysophospholipase L1 (2-acylglycerophosphotidate, n-C16:0)
   1-hexadecanoyl-sn-glycerol 3-phosphate + Water → Glycerol 3-phosphate + proton + Hexadecanoate (n-C16:0)  (cytosol)
   Genes: Latilactobacillus_sakei_ELA214065__testmultiplegenomes.RAST.CDS.1431

29. glycerol-3-phosphate cytidylyltransferase, EC 2.7.7.39
   CTP + Glycerol 3-phosphate + proton → CDPglycerol + Diphosphate  (cytosol)
   Genes: Latilactobacillus_sakei_ELA214065__testmultiplegenomes.RAST.CDS.1587

30. Glycerol-3-Phosphate Dehydrogenase (NAD), EC 1.1.1.8, 1.1.1.94
   Glycerol 3-phosphate + Nicotinamide adenine dinucleotide ⇌ Dihydroxyacetone phosphate + proton + Nicotinamide adenine dinucleotide - reduced  (cytosol)
   Genes: Latilactobacillus_sakei_ELA214065__testmultiplegenomes.RAST.CDS.645

31. glycerol-3-phosphate dehydrogenase (NADP), EC 1.1.1.94
   Glycerol 3-phosphate + Nicotinamide adenine dinucleotide phosphate → Dihydroxyacetone phosphate + proton + Nicotinamide adenine dinucleotide phosphate - reduced  (cytosol)
   Genes: Latilactobacillus_sakei_ELA214065__testmultiplegenomes.RAST.CDS.645

32. glycerol-3-phosphate dehydrogenase (ubiquinone-8)
   Glycerol 3-phosphate + Ubiquinone-8 → Dihydroxyacetone phosphate + Ubiquinol-8  (cytosol)
   Genes: Latilactobacillus_sakei_ELA214065__testmultiplegenomes.RAST.CDS.795

33. glycerol-3-phosphate dehydrogenase (menaquinone-8)
   Glycerol 3-phosphate + Menaquinone 8 → Dihydroxyacetone phosphate + Menaquinol 8  (cytosol)
   Genes: Latilactobacillus_sakei_ELA214065__testmultiplegenomes.RAST.CDS.795

34. glycerol-3-phosphate dehydrogenase (demethylmenaquinone-8), EC 1.1.99.5
   2-Demethylmenaquinone 8 + Glycerol 3-phosphate → 2-Demethylmenaquinol 8 + Dihydroxyacetone phosphate  (cytosol)
   Genes: Latilactobacillus_sakei_ELA214065__testmultiplegenomes.RAST.CDS.795

35. glycerol 3 phosphate dehydrogenase FAD
   Flavin adenine dinucleotide oxidized + Glycerol 3-phosphate → Dihydroxyacetone phosphate + Flavin adenine dinucleotide reduced  (cytosol)
   Genes: Latilactobacillus_sakei_ELA214065__testmultiplegenomes.RAST.CDS.795

36. Phosphatidylglycerol synthase (n-C18:1), EC 2.7.8.5
   CDP-1,2-dioctadec-11-enoylglycerol + Glycerol 3-phosphate → CMP + proton + Phosphatidylglycerophosphate (dioctadec-11-enoyl, n-C18:1)  (cytosol)
   Genes: Latilactobacillus_sakei_ELA214065__testmultiplegenomes.RAST.CDS.675

37. anteisopentadecanoyl-CDPdiacylglycerolsn-glycerol-3-phosphate 3-phosphatidyltransferase
   CDP-1,2-dianteisopentadecanoylglycerol (12-methyl-tetradecanoyl, anteiso-C15) + Glycerol 3-phosphate → CMP + proton + Phosphatidylglycerophosphate (12-methyl-tetradecanoyl, anteiso-C15)  (cytosol)
   Genes: Latilactobacillus_sakei_ELA214065__testmultiplegenomes.RAST.CDS.675

38. anteisoheptadecanoyl-CDPdiacylglycerolsn-glycerol-3-phosphate 3-phosphatidyltransferase
   CDP-1,2-dianteisoheptadecanoylglycerol (14-methyl-hexadecanoyl, anteiso-C17) + Glycerol 3-phosphate → CMP + proton + Phosphatidylglycerophosphate (14-methyl-hexadecanoyl, anteiso-C17)  (cytosol)
   Genes: Latilactobacillus_sakei_ELA214065__testmultiplegenomes.RAST.CDS.675

39. isotetradecanoyl-CDPdiacylglycerolsn-glycerol-3-phosphate 3-phosphatidyltransferase
   CDP-1,2-diisotetradecanoylglycerol (12-methyl-tridecanoyl, iso-C14) + Glycerol 3-phosphate → CMP + proton + Phosphatidylglycerophosphate (12-methyltridecanoyl, iso-C14)  (cytosol)
   Genes: Latilactobacillus_sakei_ELA214065__testmultiplegenomes.RAST.CDS.675

40. isopentadecanoyl-CDPdiacylglycerolsn-glycerol-3-phosphate 3-phosphatidyltransferase
   CDP-1,2-diisopentadecanoylglycerol (13-methyl-tetradecanoyl, iso-C15) + Glycerol 3-phosphate → CMP + proton + Phosphatidylglycerophosphate (13-methyltetradecanoyl, iso-C15)  (cytosol)
   Genes: Latilactobacillus_sakei_ELA214065__testmultiplegenomes.RAST.CDS.675

41. isohexadecanoyl-CDPdiacylglycerolsn-glycerol-3-phosphate 3-phosphatidyltransferase
   CDP-1,2-diisohexadecanoylglycerol (14-methyl-pentadecanoyl, iso-C16) + Glycerol 3-phosphate → CMP + proton + Phosphatidylglycerophosphate (14-methylpentadecanoyl, iso-C16)  (cytosol)
   Genes: Latilactobacillus_sakei_ELA214065__testmultiplegenomes.RAST.CDS.675

42. isoheptadecanoyl-CDPdiacylglycerolsn-glycerol-3-phosphate 3-phosphatidyltransferase
   CDP-1,2-diisoheptadecanoylglycerol (15-methyl-hexadecanoyl, iso-C17) + Glycerol 3-phosphate → CMP + proton + Phosphatidylglycerophosphate (15-methyl-hexadecanoyl, iso-C17)  (cytosol)
   Genes: Latilactobacillus_sakei_ELA214065__testmultiplegenomes.RAST.CDS.675

43. hexadecanoyl-ACP[acyl-carrier-protein] transferase
   Coenzyme A + Palmitoyl-ACP (n-C16:0ACP) ⇌ acyl carrier protein + Palmitoyl-CoA (n-C16:0CoA)  (cytosol)
   Genes: Latilactobacillus_sakei_ELA214065__testmultiplegenomes.RAST.CDS.342

44. stearyl-ACP[acyl-carrier-protein] transferase
   Coenzyme A + Octadecanoyl-ACP (n-C18:0ACP) ⇌ acyl carrier protein + Stearoyl-CoA (n-C18:0CoA)  (cytosol)
   Genes: Latilactobacillus_sakei_ELA214065__testmultiplegenomes.RAST.CDS.342 or Latilactobacillus_sakei_ELA214065__testmultiplegenomes.RAST.CDS.1067

45. tetradecanoyl-ACP[acyl-carrier-protein] transferase
   Coenzyme A + Myristoyl-ACP (n-C14:0ACP) ⇌ acyl carrier protein + Tetradecanoyl-CoA (n-C14:0CoA)  (cytosol)
   Genes: Latilactobacillus_sakei_ELA214065__testmultiplegenomes.RAST.CDS.342

46. Phosphatidylserine syntase (n-C18:0), EC 2.7.8.8
   CDP-1,2-dioctadecanoylglycerol + L-serine → CMP + proton + phosphatidylserine (dioctadecanoyl, n-C18:0)  (cytosol)

47. Phosphatidylserine decarboxylase (n-C18:0), EC 4.1.1.65
   proton + phosphatidylserine (dioctadecanoyl, n-C18:0) → Carbon dioxide + phosphatidylethanolamine (dioctadecanoyl, n-C18:0)  (cytosol)

48. diacylglycerol kinase (n-C18:1)
   1,2-Diacyl-sn-glycerol (dioctadec-11-enoyl, n-C18:1) + ATP → ADP + proton + 1,2-dioctadec-11-enoyl-sn-glycerol 3-phosphate  (cytosol)
   Genes: Latilactobacillus_sakei_ELA214065__testmultiplegenomes.RAST.CDS.731

49. CDP-diacylglycerol synthetase (n-C18:1), EC 2.7.7.41
   CTP + proton + 1,2-dioctadec-11-enoyl-sn-glycerol 3-phosphate → CDP-1,2-dioctadec-11-enoylglycerol + Diphosphate  (cytosol)
   Genes: Latilactobacillus_sakei_ELA214065__testmultiplegenomes.RAST.CDS.1267

50. Glycerophosphodiester Phosphodiesterase (Glycerophosphocholine), EC 3.1.4.2, 3.1.4.46
   sn-Glycero-3-phosphocholine + Water → Choline + Glycerol 3-phosphate + proton  (cytosol)
   Genes: Latilactobacillus_sakei_ELA214065__testmultiplegenomes.RAST.CDS.1876 or Latilactobacillus_sakei_ELA214065__testmultiplegenomes.RAST.CDS.576 or Latilactobacillus_sakei_ELA214065__testmultiplegenomes.RAST.CDS.26

51. Glycerophosphodiester phosphodiesterase (Glycerophosphoserine), EC 3.1.4.46
   Glycerophosphoserine + Water → Glycerol 3-phosphate + proton + L-serine  (cytosol)
   Genes: Latilactobacillus_sakei_ELA214065__testmultiplegenomes.RAST.CDS.1876 or Latilactobacillus_sakei_ELA214065__testmultiplegenomes.RAST.CDS.576 or Latilactobacillus_sakei_ELA214065__testmultiplegenomes.RAST.CDS.26

52. anteisoheptadecanoyl-Diacylglycerol kinase
   1,2-Dianteisoheptadecanoyl-sn-glycerol + ATP → ADP + proton + 1,2-dianteisoheptadecanoyl-sn-glycerol 3-phosphate (14-methyl-hexadecanoyl, anteiso-C17)  (cytosol)
   Genes: Latilactobacillus_sakei_ELA214065__testmultiplegenomes.RAST.CDS.731

53. anteisoheptadecanoyl-phosphatidate cytidylyltransferase
   CTP + proton + 1,2-dianteisoheptadecanoyl-sn-glycerol 3-phosphate (14-methyl-hexadecanoyl, anteiso-C17) → CDP-1,2-dianteisoheptadecanoylglycerol (14-methyl-hexadecanoyl, anteiso-C17) + Diphosphate  (cytosol)
   Genes: Latilactobacillus_sakei_ELA214065__testmultiplegenomes.RAST.CDS.1267

54. anteisopentadecanoyl-Diacylglycerol kinase
   1,2-Dianteisopentadecanoyl-sn-glycerol + ATP → ADP + proton + 1,2-dianteisopentadecanoyl-sn-glycerol 3-phosphate (12-methyl-tetradecanoyl, anteiso-C15)  (cytosol)
   Genes: Latilactobacillus_sakei_ELA214065__testmultiplegenomes.RAST.CDS.731

55. anteisopentadecanoyl-phosphatidate cytidylyltransferase
   CTP + proton + 1,2-dianteisopentadecanoyl-sn-glycerol 3-phosphate (12-methyl-tetradecanoyl, anteiso-C15) → CDP-1,2-dianteisopentadecanoylglycerol (12-methyl-tetradecanoyl, anteiso-C15) + Diphosphate  (cytosol)
   Genes: Latilactobacillus_sakei_ELA214065__testmultiplegenomes.RAST.CDS.1267

56. isoheptadecanoyl-Diacylglycerol kinase
   1,2-Diisoheptadecanoyl-sn-glycerol + ATP → ADP + proton + 1,2-diisoheptadecanoyl-sn-glycerol 3-phosphate (15-methyl-hexadecanoyl, iso-C17)  (cytosol)
   Genes: Latilactobacillus_sakei_ELA214065__testmultiplegenomes.RAST.CDS.731

57. isoheptadecanoyl-phosphatidate cytidylyltransferase
   CTP + proton + 1,2-diisoheptadecanoyl-sn-glycerol 3-phosphate (15-methyl-hexadecanoyl, iso-C17) → CDP-1,2-diisoheptadecanoylglycerol (15-methyl-hexadecanoyl, iso-C17) + Diphosphate  (cytosol)
   Genes: Latilactobacillus_sakei_ELA214065__testmultiplegenomes.RAST.CDS.1267

58. isohexadecanoyl-Diacylglycerol kinase
   1,2-Diisohexadecanoyl-sn-glycerol + ATP → ADP + proton + 1,2-diisohexadecanoyl-sn-glycerol 3-phosphate (14-methyl-pentadecanoyl, iso-C16)  (cytosol)
   Genes: Latilactobacillus_sakei_ELA214065__testmultiplegenomes.RAST.CDS.731

59. isohexadecanoyl-phosphatidate cytidylyltransferase
   CTP + proton + 1,2-diisohexadecanoyl-sn-glycerol 3-phosphate (14-methyl-pentadecanoyl, iso-C16) → CDP-1,2-diisohexadecanoylglycerol (14-methyl-pentadecanoyl, iso-C16) + Diphosphate  (cytosol)
   Genes: Latilactobacillus_sakei_ELA214065__testmultiplegenomes.RAST.CDS.1267

60. isopentadecanoyl-Diacylglycerol kinase
   1,2-Diisopentadecanoyl-sn-glycerol + ATP → ADP + proton + 1,2-diisopentadecanoyl-sn-glycerol 3-phosphate (13-methyl-tetradecanoyl, iso-C15)  (cytosol)
   Genes: Latilactobacillus_sakei_ELA214065__testmultiplegenomes.RAST.CDS.731

61. isopentadecanoyl-phosphatidate cytidylyltransferase
   CTP + proton + 1,2-diisopentadecanoyl-sn-glycerol 3-phosphate (13-methyl-tetradecanoyl, iso-C15) → CDP-1,2-diisopentadecanoylglycerol (13-methyl-tetradecanoyl, iso-C15) + Diphosphate  (cytosol)
   Genes: Latilactobacillus_sakei_ELA214065__testmultiplegenomes.RAST.CDS.1267

62. isotetradecanoyl-Diacylglycerol kinase
   1,2-Diisotetradecanoyl-sn-glycerol + ATP → ADP + proton + 1,2-diisotetradecanoyl-sn-glycerol 3-phosphate (12-methyl-tridecanoyl, iso-C14)  (cytosol)
   Genes: Latilactobacillus_sakei_ELA214065__testmultiplegenomes.RAST.CDS.731

63. isotetradecanoyl-phosphatidate cytidylyltransferase
   CTP + proton + 1,2-diisotetradecanoyl-sn-glycerol 3-phosphate (12-methyl-tridecanoyl, iso-C14) → CDP-1,2-diisotetradecanoylglycerol (12-methyl-tridecanoyl, iso-C14) + Diphosphate  (cytosol)
   Genes: Latilactobacillus_sakei_ELA214065__testmultiplegenomes.RAST.CDS.1267

64. Lysophospholipase L1 (2-acylglycerophosphotidate, n-C14:0)
   1-tetradecanoyl-sn-glycerol 3-phosphate + Water → Glycerol 3-phosphate + proton + tetradecanoate (n-C14:0)  (cytosol)
   Genes: Latilactobacillus_sakei_ELA214065__testmultiplegenomes.RAST.CDS.1431

65. Lysophospholipase L1 (2-acylglycerophosphotidate, n-C16:1)
   1-hexadec-9-enoyl-sn-glycerol 3-phosphate + Water → Glycerol 3-phosphate + proton + Hexadecenoate (n-C16:1)  (cytosol)
   Genes: Latilactobacillus_sakei_ELA214065__testmultiplegenomes.RAST.CDS.1431

66. Lysophospholipase L1 (2-acylglycerophosphotidate, n-C18:0)
   1-octadecanoyl-sn-glycerol 3-phosphate + Water → Glycerol 3-phosphate + proton + octadecanoate (n-C18:0)  (cytosol)
   Genes: Latilactobacillus_sakei_ELA214065__testmultiplegenomes.RAST.CDS.1431

67. Lysophospholipase L1 (2-acylglycerophosphotidate, n-C18:1)
   1-octadec-11-enoyl-sn-glycerol 3-phosphate + Water → Glycerol 3-phosphate + proton + octadecenoate (n-C18:1)  (cytosol)
   Genes: Latilactobacillus_sakei_ELA214065__testmultiplegenomes.RAST.CDS.1431

68. Lysophospholipase L1 (2-acylglycerophosphoethanolamine, n-C12:0)
   1-Acyl-sn-glycero-3-phosphoethanolamine (n-C12:0) + Water → laurate + sn-Glycero-3-phosphoethanolamine + proton  (cytosol)
   Genes: Latilactobacillus_sakei_ELA214065__testmultiplegenomes.RAST.CDS.1431

69. Glycerophosphodiester phosphodiesterase (Glycerophosphoethanolamine), EC 3.1.4.2, 3.1.4.46
   sn-Glycero-3-phosphoethanolamine + Water → Ethanolamine + Glycerol 3-phosphate + proton  (cytosol)
   Genes: Latilactobacillus_sakei_ELA214065__testmultiplegenomes.RAST.CDS.576 or Latilactobacillus_sakei_ELA214065__testmultiplegenomes.RAST.CDS.26 or Latilactobacillus_sakei_ELA214065__testmultiplegenomes.RAST.CDS.1876

70. Lysophospholipase L1 (2-acylglycerophosphoethanolamine, n-C14:0)
   1-Acyl-sn-glycero-3-phosphoethanolamine (n-C14:0) + Water → sn-Glycero-3-phosphoethanolamine + proton + tetradecanoate (n-C14:0)  (cytosol)
   Genes: Latilactobacillus_sakei_ELA214065__testmultiplegenomes.RAST.CDS.1431

71. Lysophospholipase L1 (2-acylglycerophosphoethanolamine, n-C14:1)
   1-Acyl-sn-glycero-3-phosphoethanolamine (n-C14:1) + Water → sn-Glycero-3-phosphoethanolamine + proton + tetradecenoate (n-C14:1)  (cytosol)
   Genes: Latilactobacillus_sakei_ELA214065__testmultiplegenomes.RAST.CDS.1431

72. Lysophospholipase L1 (2-acylglycerophosphoethanolamine, n-C16:0)
   1-Acyl-sn-glycero-3-phosphoethanolamine (n-C16:0) + Water → sn-Glycero-3-phosphoethanolamine + proton + Hexadecanoate (n-C16:0)  (cytosol)
   Genes: Latilactobacillus_sakei_ELA214065__testmultiplegenomes.RAST.CDS.1431

73. Lysophospholipase L1 (2-acylglycerophosphoethanolamine, n-C16:1)
   1-Acyl-sn-glycero-3-phosphoethanolamine (n-C16:1) + Water → sn-Glycero-3-phosphoethanolamine + proton + Hexadecenoate (n-C16:1)  (cytosol)
   Genes: Latilactobacillus_sakei_ELA214065__testmultiplegenomes.RAST.CDS.1431

74. Lysophospholipase L1 (2-acylglycerophosphoglycerol, n-C12:0)
   1-Acyl-sn-glycero-3-phosphoglycerol (n-C12:0) + Water → laurate + Glycerophosphoglycerol + proton  (cytosol)
   Genes: Latilactobacillus_sakei_ELA214065__testmultiplegenomes.RAST.CDS.1431

75. Glycerophosphodiester phosphodiesterase (Glycerophosphoglycerol), EC 3.1.4.46
   Glycerophosphoglycerol + Water → Glycerol 3-phosphate + Glycerol + proton  (cytosol)
   Genes: Latilactobacillus_sakei_ELA214065__testmultiplegenomes.RAST.CDS.26 or Latilactobacillus_sakei_ELA214065__testmultiplegenomes.RAST.CDS.576 or Latilactobacillus_sakei_ELA214065__testmultiplegenomes.RAST.CDS.1876

76. Lysophospholipase L1 (2-acylglycerophosphoglycerol, n-C14:0)
   1-Acyl-sn-glycero-3-phosphoglycerol (n-C14:0) + Water → Glycerophosphoglycerol + proton + tetradecanoate (n-C14:0)  (cytosol)
   Genes: Latilactobacillus_sakei_ELA214065__testmultiplegenomes.RAST.CDS.1431

77. Lysophospholipase L1 (2-acylglycerophosphoglycerol, n-C14:1)
   1-Acyl-sn-glycero-3-phosphoglycerol (n-C14:1) + Water → Glycerophosphoglycerol + proton + tetradecenoate (n-C14:1)  (cytosol)
   Genes: Latilactobacillus_sakei_ELA214065__testmultiplegenomes.RAST.CDS.1431

78. Lysophospholipase L1 (2-acylglycerophosphoglycerol, n-C16:0)
   1-Acyl-sn-glycero-3-phosphoglycerol (n-C16:0) + Water → Glycerophosphoglycerol + proton + Hexadecanoate (n-C16:0)  (cytosol)
   Genes: Latilactobacillus_sakei_ELA214065__testmultiplegenomes.RAST.CDS.1431

79. Lysophospholipase L1 (2-acylglycerophosphoglycerol, n-C16:1)
   1-Acyl-sn-glycero-3-phosphoglycerol (n-C16:1) + Water → Glycerophosphoglycerol + proton + Hexadecenoate (n-C16:1)  (cytosol)
   Genes: Latilactobacillus_sakei_ELA214065__testmultiplegenomes.RAST.CDS.1431

80. Lysophospholipase L1 (2-acylglycerophosphoglycerol, n-C18:0)
   1-Acyl-sn-glycero-3-phosphoglycerol (n-C18:0) + Water → Glycerophosphoglycerol + proton + octadecanoate (n-C18:0)  (cytosol)
   Genes: Latilactobacillus_sakei_ELA214065__testmultiplegenomes.RAST.CDS.1431

81. Lysophospholipase L1 (2-acylglycerophosphoglycerol, n-C18:1)
   1-Acyl-sn-glycero-3-phosphoglycerol (n-C18:1) + Water → Glycerophosphoglycerol + proton + octadecenoate (n-C18:1)  (cytosol)
   Genes: Latilactobacillus_sakei_ELA214065__testmultiplegenomes.RAST.CDS.1431

82. Lysophospholipase L2 (2-acylglycerophosphotidate, n-C12:0), EC 3.1.1.5
   2-dodecanoyl-sn-glycerol 3-phosphate + Water → laurate + Glycerol 3-phosphate + 2 proton  (cytosol)
   Genes: Latilactobacillus_sakei_ELA214065__testmultiplegenomes.RAST.CDS.1431

83. Lysophospholipase L2 (2-acylglycerophosphotidate, n-C14:0), EC 3.1.1.5
   2-tetradecanoyl-sn-glycerol 3-phosphate + Water → Glycerol 3-phosphate + 2 proton + tetradecanoate (n-C14:0)  (cytosol)
   Genes: Latilactobacillus_sakei_ELA214065__testmultiplegenomes.RAST.CDS.1431

84. Lysophospholipase L2 (2-acylglycerophosphotidate, n-C14:1), EC 3.1.1.5
   2-tetradec-7-enoyl-sn-glycerol 3-phosphate + Water → Glycerol 3-phosphate + 2 proton + tetradecenoate (n-C14:1)  (cytosol)
   Genes: Latilactobacillus_sakei_ELA214065__testmultiplegenomes.RAST.CDS.1431

85. Lysophospholipase L2 (2-acylglycerophosphotidate, n-C16:0), EC 3.1.1.5
   2-hexadecanoyl-sn-glycerol 3-phosphate + Water → Glycerol 3-phosphate + 2 proton + Hexadecanoate (n-C16:0)  (cytosol)
   Genes: Latilactobacillus_sakei_ELA214065__testmultiplegenomes.RAST.CDS.1431

86. Lysophospholipase L2 (2-acylglycerophosphotidate, n-C16:1)
   2-hexadec-9-enoyl-sn-glycerol 3-phosphate + Water → Glycerol 3-phosphate + 2 proton + Hexadecenoate (n-C16:1)  (cytosol)
   Genes: Latilactobacillus_sakei_ELA214065__testmultiplegenomes.RAST.CDS.1431

87. Lysophospholipase L2 (2-acylglycerophosphotidate, n-C18:0), EC 3.1.1.5
   2-octadecanoyl-sn-glycerol 3-phosphate + Water → Glycerol 3-phosphate + 2 proton + octadecanoate (n-C18:0)  (cytosol)
   Genes: Latilactobacillus_sakei_ELA214065__testmultiplegenomes.RAST.CDS.1431

88. Lysophospholipase L2 (2-acylglycerophosphotidate, n-C18:1)
   2-octadec-11-enoyl-sn-glycerol 3-phosphate + Water → Glycerol 3-phosphate + 2 proton + octadecenoate (n-C18:1)  (cytosol)
   Genes: Latilactobacillus_sakei_ELA214065__testmultiplegenomes.RAST.CDS.1431

89. Lysophospholipase L2 (2-acylglycerophosphoethanolamine, n-C12:0)
   2-Acyl-sn-glycero-3-phosphoethanolamine (n-C12:0) + Water → laurate + sn-Glycero-3-phosphoethanolamine + proton  (cytosol)
   Genes: Latilactobacillus_sakei_ELA214065__testmultiplegenomes.RAST.CDS.1431

90. Lysophospholipase L2 (2-acylglycerophosphoethanolamine, n-C14:0)
   2-Acyl-sn-glycero-3-phosphoethanolamine (n-C14:0) + Water → sn-Glycero-3-phosphoethanolamine + proton + tetradecanoate (n-C14:0)  (cytosol)
   Genes: Latilactobacillus_sakei_ELA214065__testmultiplegenomes.RAST.CDS.1431

91. Lysophospholipase L2 (2-acylglycerophosphoethanolamine, n-C14:1)
   2-Acyl-sn-glycero-3-phosphoethanolamine (n-C14:1) + Water → sn-Glycero-3-phosphoethanolamine + proton + tetradecenoate (n-C14:1)  (cytosol)
   Genes: Latilactobacillus_sakei_ELA214065__testmultiplegenomes.RAST.CDS.1431

92. Lysophospholipase L2 (2-acylglycerophosphoethanolamine, n-C16:0), EC 3.1.1.5
   2-Acyl-sn-glycero-3-phosphoethanolamine (n-C16:0) + Water → sn-Glycero-3-phosphoethanolamine + proton + Hexadecanoate (n-C16:0)  (cytosol)
   Genes: Latilactobacillus_sakei_ELA214065__testmultiplegenomes.RAST.CDS.1431

93. Lysophospholipase L2 (2-acylglycerophosphoethanolamine, n-C16:1)
   2-Acyl-sn-glycero-3-phosphoethanolamine (n-C16:1) + Water → sn-Glycero-3-phosphoethanolamine + proton + Hexadecenoate (n-C16:1)  (cytosol)
   Genes: Latilactobacillus_sakei_ELA214065__testmultiplegenomes.RAST.CDS.1431

94. Lysophospholipase L2 (2-acylglycerophosphoethanolamine, n-C18:0), EC 3.1.1.5
   2-Acyl-sn-glycero-3-phosphoethanolamine (n-C18:0) + Water → sn-Glycero-3-phosphoethanolamine + proton + octadecanoate (n-C18:0)  (cytosol)
   Genes: Latilactobacillus_sakei_ELA214065__testmultiplegenomes.RAST.CDS.1431

95. Lysophospholipase L2 (2-acylglycerophosphoethanolamine, n-C18:1)
   2-Acyl-sn-glycero-3-phosphoethanolamine (n-C18:1) + Water → sn-Glycero-3-phosphoethanolamine + proton + octadecenoate (n-C18:1)  (cytosol)
   Genes: Latilactobacillus_sakei_ELA214065__testmultiplegenomes.RAST.CDS.1431

96. Lysophospholipase L2 (2-acylglycerophosphoglycerol, n-C12:0)
   2-Acyl-sn-glycero-3-phosphoglycerol (n-C12:0) + Water → laurate + Glycerophosphoglycerol + proton  (cytosol)
   Genes: Latilactobacillus_sakei_ELA214065__testmultiplegenomes.RAST.CDS.1431

97. Lysophospholipase L2 (2-acylglycerophosphoglycerol, n-C14:0)
   2-Acyl-sn-glycero-3-phosphoglycerol (n-C14:0) + Water → Glycerophosphoglycerol + proton + tetradecanoate (n-C14:0)  (cytosol)
   Genes: Latilactobacillus_sakei_ELA214065__testmultiplegenomes.RAST.CDS.1431

98. Lysophospholipase L2 (2-acylglycerophosphoglycerol, n-C14:1)
   2-Acyl-sn-glycero-3-phosphoglycerol (n-C14:1) + Water → Glycerophosphoglycerol + proton + tetradecenoate (n-C14:1)  (cytosol)
   Genes: Latilactobacillus_sakei_ELA214065__testmultiplegenomes.RAST.CDS.1431

99. Lysophospholipase L2 (2-acylglycerophosphoglycerol, n-C16:0)
   2-Acyl-sn-glycero-3-phosphoglycerol (n-C16:0) + Water → Glycerophosphoglycerol + proton + Hexadecanoate (n-C16:0)  (cytosol)
   Genes: Latilactobacillus_sakei_ELA214065__testmultiplegenomes.RAST.CDS.1431

100. Lysophospholipase L2 (2-acylglycerophosphoglycerol, n-C16:1)
   2-Acyl-sn-glycero-3-phosphoglycerol (n-C16:1) + Water → Glycerophosphoglycerol + proton + Hexadecenoate (n-C16:1)  (cytosol)
   Genes: Latilactobacillus_sakei_ELA214065__testmultiplegenomes.RAST.CDS.1431

101. Lysophospholipase L2 (2-acylglycerophosphoglycerol, n-C18:0)
   2-Acyl-sn-glycero-3-phosphoglycerol (n-C18:0) + Water → Glycerophosphoglycerol + proton + octadecanoate (n-C18:0)  (cytosol)
   Genes: Latilactobacillus_sakei_ELA214065__testmultiplegenomes.RAST.CDS.1431

102. Lysophospholipase L2 (2-acylglycerophosphoglycerol, n-C18:1)
   2-Acyl-sn-glycero-3-phosphoglycerol (n-C18:1) + Water → Glycerophosphoglycerol + proton + octadecenoate (n-C18:1)  (cytosol)
   Genes: Latilactobacillus_sakei_ELA214065__testmultiplegenomes.RAST.CDS.1431

103. Malonyl-ACP synthase
   Acetoacetyl-ACP + Carbon dioxide + Coenzyme A → Acetyl-CoA + proton + Malonyl-[acyl-carrier protein]  (cytosol)
   Genes: Latilactobacillus_sakei_ELA214065__testmultiplegenomes.RAST.CDS.344

Genes: Latilactobacillus_sakei_ELA214065__testmultiplegenomes.RAST.CDS.1708, Latilactobacillus_sakei_ELA214065__testmultiplegenomes.RAST.CDS.731, Latilactobacillus_sakei_ELA214065__testmultiplegenomes.RAST.CDS.1267, Latilactobacillus_sakei_ELA214065__testmultiplegenomes.RAST.CDS.343, Latilactobacillus_sakei_ELA214065__testmultiplegenomes.RAST.CDS.846, Latilactobacillus_sakei_ELA214065__testmultiplegenomes.RAST.CDS.1587, Latilactobacillus_sakei_ELA214065__testmultiplegenomes.RAST.CDS.645, Latilactobacillus_sakei_ELA214065__testmultiplegenomes.RAST.CDS.795, Latilactobacillus_sakei_ELA214065__testmultiplegenomes.RAST.CDS.794, Latilactobacillus_sakei_ELA214065__testmultiplegenomes.RAST.CDS.1876, Latilactobacillus_sakei_ELA214065__testmultiplegenomes.RAST.CDS.576, Latilactobacillus_sakei_ELA214065__testmultiplegenomes.RAST.CDS.26, Latilactobacillus_sakei_ELA214065__testmultiplegenomes.RAST.CDS.1431, Latilactobacillus_sakei_ELA214065__testmultiplegenomes.RAST.CDS.344, Latilactobacillus_sakei_ELA214065__testmultiplegenomes.RAST.CDS.675, Latilactobacillus_sakei_ELA214065__testmultiplegenomes.RAST.CDS.342, Latilactobacillus_sakei_ELA214065__testmultiplegenomes.RAST.CDS.1067